Pathway: Microbial metabolism in diverse environments - Arthrobacter sunyaminii (part 2 of 2)
KEGG pathway asun01120
Organism: Arthrobacter sunyaminii (Prokaryotes > Bacteria > Actinomycetota > Arthrobacter)
Derived from the reference map by orthology, which does not show that the pathway is active here.

[Further reactions]
  3,4-Dihydroxybenzoate <=> 3-Carboxy-cis,cis-muconate. 3,4-Dihydroxybenzoate + Oxygen <=> 3-Carboxy-cis,cis-muconate (R01631, EC 1.13.11.3). Catalysed by protocatechuate 3,4-dioxygenase, alpha subunit: pcaG (KG104_14440); protocatechuate 3,4-dioxygenase, beta subunit: pcaH (KG104_14445).
  4-Hydroxybenzoate <=> 3,4-Dihydroxybenzoate. 4-Hydroxybenzoate + Oxygen + NADPH + H+ <=> 3,4-Dihydroxybenzoate + NADP+ + H2O (R01298, EC 1.14.13.2). Catalysed by p-hydroxybenzoate 3-monooxygenase: KG104_14450.
  4-Hydroxybenzoate <=> 4-Hydroxybenzoyl-CoA. 4-Hydroxybenzoyl-CoA + H2O <=> 4-Hydroxybenzoate + CoA (R01301, EC 3.1.2.23). Catalysed by 4-hydroxybenzoyl-CoA thioesterase: KG104_08850.
  3-Hydroxybenzoate <=> 2,5-Dihydroxybenzoate. 3-Hydroxybenzoate + Oxygen + NADH + H+ <=> 2,5-Dihydroxybenzoate + NAD+ + H2O (R02589, EC 1.14.13.24). Catalysed by 3-hydroxybenzoate 6-monooxygenase: KG104_03590.
  2,3-Dihydroxytoluene <=> 2-Hydroxy-6-keto-2,4-heptadienoate. 2,3-Dihydroxytoluene + Oxygen <=> 2-Hydroxy-6-keto-2,4-heptadienoate (R04089, EC 1.13.11.2). Catalysed by catechol 2,3-dioxygenase: KG104_11970.
  Formaldehyde <=> Formate. Formaldehyde + NAD+ + H2O <=> Formate + NADH + H+ (R00604, EC 1.2.1.46). Catalysed by glutathione-independent formaldehyde dehydrogenase: fdhA (KG104_14770).
  3-Cresol <=> 2,3-Dihydroxytoluene. 3-Cresol + Oxygen + NADPH + H+ <=> 2,3-Dihydroxytoluene + NADP+ + H2O (R03566, EC 1.14.13.7). Catalysed by phenol 2-monooxygenase (NADPH): KG104_08340.
  3-Hydroxybenzaldehyde <=> 3-Hydroxybenzoate. 3-Hydroxybenzaldehyde + NAD+ + H2O <=> 3-Hydroxybenzoate + NADH + H+ (R07667, EC 1.2.1.28). Catalysed by benzaldehyde dehydrogenase (NAD): KG104_03575.
  4-Hydroxybenzaldehyde <=> 4-Hydroxybenzoate. 4-Hydroxybenzaldehyde + NAD+ + H2O <=> 4-Hydroxybenzoate + NADH + H+ (R01293, EC 1.2.1.28). Catalysed by benzaldehyde dehydrogenase (NAD): KG104_03575.
  4-Hydroxybenzaldehyde <=> 4-Hydroxybenzoate. 4-Hydroxybenzaldehyde + NADP+ + H2O <=> 4-Hydroxybenzoate + NADPH + H+ (R01294, EC 1.2.1.96). Catalysed by 4-hydroxybenzaldehyde dehydrogenase (NADP+): KG104_01890.
  D-Gluconic acid <=> 6-Phospho-D-gluconate. ATP + D-Gluconic acid <=> ADP + 6-Phospho-D-gluconate (R01737, EC 2.7.1.12). Catalysed by gluconokinase: KG104_00170.
  L-Aspartate 4-semialdehyde <=> (2S,4S)-4-Hydroxy-2,3,4,5-tetrahydrodipicolinate. L-Aspartate 4-semialdehyde + Pyruvate <=> (2S,4S)-4-Hydroxy-2,3,4,5-tetrahydrodipicolinate + H2O (R10147, EC 4.3.3.7). Catalysed by 4-hydroxy-tetrahydrodipicolinate synthase: KG104_03070, dapA (KG104_06180), KG104_16920, KG104_17605.
  L-2,4-Diaminobutanoate <=> 1,3-Diaminopropane. L-2,4-Diaminobutanoate <=> 1,3-Diaminopropane + CO2 (R07650, EC 4.1.1.86). Catalysed by L-2,4-diaminobutyrate decarboxylase: KG104_01550.
  2-Oxohept-3-enedioate <=> 2,4-Dihydroxyhept-2-enedioate. 2-Oxohept-3-enedioate + H2O <=> 2,4-Dihydroxyhept-2-enedioate (R04132, EC 4.2.1.-). Catalysed by 2-oxo-hept-3-ene-1,7-dioate hydratase: hpaH (KG104_08630).
  3-Oxopimeloyl-CoA <=> Glutaryl-CoA. 3-Oxopimeloyl-CoA + CoA <=> Glutaryl-CoA + Acetyl-CoA (R05586, EC 2.3.1.16). Catalysed by acetyl-CoA acyltransferase: KG104_07500.
  Xanthine <=> Urate. Xanthine + NAD+ + H2O <=> Urate + NADH + H+ (R02103, EC 1.17.1.4). Catalysed by xanthine dehydrogenase YagR molybdenum-binding subunit: KG104_17420; xanthine dehydrogenase YagS FAD-binding subunit: KG104_17415; xanthine dehydrogenase YagT iron-sulfur-binding subunit: KG104_17410.
  Urate <=> 5-Hydroxyisourate. Urate + Oxygen + H2O <=> 5-Hydroxyisourate + Hydrogen peroxide (R02106, EC 1.7.3.3). Catalysed by urate oxidase: pucL (KG104_17015).
  5-Hydroxyisourate <=> 5-Hydroxy-2-oxo-4-ureido-2,5-dihydro-1H-imidazole-5-carboxylate. 5-Hydroxyisourate + H2O <=> 5-Hydroxy-2-oxo-4-ureido-2,5-dihydro-1H-imidazole-5-carboxylate (R06601, EC 3.5.2.17). Catalysed by 5-hydroxyisourate hydrolase: uraH (KG104_17020).
  5-Hydroxy-2-oxo-4-ureido-2,5-dihydro-1H-imidazole-5-carboxylate <=> (S)-Allantoin. 5-Hydroxy-2-oxo-4-ureido-2,5-dihydro-1H-imidazole-5-carboxylate <=> (S)-Allantoin + CO2 (R06604, EC 4.1.1.97). Catalysed by 2-oxo-4-hydroxy-4-carboxy-5-ureidoimidazoline decarboxylase: uraD (KG104_17025).
  (S)-Allantoin <=> Allantoate. (S)-Allantoin + H2O <=> Allantoate (R02425, EC 3.5.2.5). Catalysed by allantoinase: allB (KG104_16995).
  Urea <=> HCO3- + Ammonia. Urea + 2 H2O <=> HCO3- + 2 Ammonia (R13420, EC 3.5.1.5). Catalysed by urease subunit alpha: KG104_04365, ureC (KG104_07090); urease subunit beta: KG104_04370, KG104_07095; urease subunit gamma: KG104_04375, KG104_07105.
  Ammonia <=> L-Glutamine. ATP + L-Glutamate + Ammonia <=> ADP + Orthophosphate + L-Glutamine (R00253, EC 6.3.1.2). Catalysed by glutamine synthetase: glnA (KG104_06930), glnA (KG104_06990).
  (S)-Ureidoglycine <=> (S)-Ureidoglycolate. (S)-Ureidoglycine + H2O <=> (S)-Ureidoglycolate + Ammonia (R05554, EC 3.5.3.26). Catalysed by (S)-ureidoglycine aminohydrolase: KG104_17000.
  1,3,7-Trimethyluric acid <=> 3,6,8-Trimethylallantoin. 1,3,7-Trimethyluric acid + Oxygen + 2 H2O <=> 3,6,8-Trimethylallantoin + CO2 + Hydrogen peroxide (R07981, EC 1.7.3.3). Catalysed by urate oxidase: pucL.
  Acrylic acid <=> Acrylamide. Acrylic acid + Ammonia <=> Acrylamide + H2O (R05551, EC 3.5.1.4). Catalysed by amidase: KG104_00380.
  O-Succinyl-L-homoserine + Hydrogen sulfide <=> L-Homocysteine + Succinate (R01288, EC 2.5.1.48). Catalysed by cystathionine gamma-synthase: KG104_02120, KG104_14750.
  3-Oxoadipate <=> 3-Oxoadipyl-CoA. Succinyl-CoA + 3-Oxoadipate <=> Succinate + 3-Oxoadipyl-CoA (R02990, EC 2.8.3.6). Catalysed by 3-oxoadipate CoA-transferase, alpha subunit: KG104_14415; 3-oxoadipate CoA-transferase, beta subunit: KG104_14410.
  Thiosulfate <=> Sulfite. Thiosulfate + Cyanide ion <=> Sulfite + Thiocyanate (R01931, EC 2.8.1.1). Catalysed by thiosulfate/3-mercaptopyruvate sulfurtransferase: KG104_07730, KG104_12975.
  D-Glucose 1-phosphate <=> UDP-glucose. UTP + D-Glucose 1-phosphate <=> Diphosphate + UDP-glucose (R00289, EC 2.7.7.9). Catalysed by UTP--glucose-1-phosphate uridylyltransferase: galU (KG104_14005).
  UDP-glucose <=> UDP-glucuronate. UDP-glucose + H2O + 2 NAD+ <=> UDP-glucuronate + 2 NADH + 2 H+ (R00286, EC 1.1.1.22). Catalysed by UDPglucose 6-dehydrogenase: KG104_05175.
  O-Phospho-L-serine <=> L-Serine. O-Phospho-L-serine + H2O <=> L-Serine + Orthophosphate (R00582, EC 3.1.3.3). Catalysed by phosphoserine phosphatase: serB (KG104_09640).
  Ethanol <=> Acetaldehyde. Ethanol + NADP+ <=> Acetaldehyde + NADPH + H+ (R00746, EC 1.1.1.2). Catalysed by alcohol dehydrogenase (NADP+): KG104_07205, KG104_07935.
  Ethanol <=> Acetaldehyde. Ethanol + NAD+ <=> Acetaldehyde + NADH + H+ (R00754, EC 1.1.1.1). Catalysed by alcohol dehydrogenase: KG104_16885; alcohol dehydrogenase, propanol-preferring: KG104_01900, KG104_08510, adhP (KG104_14925), KG104_16335.
  D-Fructose 1-phosphate <=> Glycerone phosphate. D-Fructose 1-phosphate <=> Glycerone phosphate + D-Glyceraldehyde (R02568, EC 4.1.2.13). Catalysed by fructose-bisphosphate aldolase, class II: fbaA.
  alpha-D-Glucose <=> beta-D-Glucose (R01602, EC 5.1.3.3). Catalysed by aldose 1-epimerase: KG104_04745, KG104_09170.
  D-Glucono-1,5-lactone <=> D-Gluconic acid. D-Glucono-1,5-lactone + H2O <=> D-Gluconic acid (R01519, EC 3.1.1.17). Catalysed by gluconolactonase: KG104_16670.
  beta-D-Glucose <=> beta-D-Glucose 6-phosphate. ATP + beta-D-Glucose <=> ADP + beta-D-Glucose 6-phosphate (R01600, EC 2.7.1.2). Catalysed by glucokinase: KG104_03075, KG104_06735.
  beta-D-Glucose <=> beta-D-Glucose 6-phosphate. Polyphosphate + beta-D-Glucose <=> Polyphosphate + beta-D-Glucose 6-phosphate (R02187, EC 2.7.1.63). Catalysed by polyphosphate glucokinase: KG104_06910.
  alpha-D-Glucose <=> alpha-D-Glucose 6-phosphate. ATP + alpha-D-Glucose <=> ADP + alpha-D-Glucose 6-phosphate (R01786, EC 2.7.1.2). Catalysed by glucokinase: KG104_03075, KG104_06735.
  alpha-D-Glucose <=> alpha-D-Glucose 6-phosphate. Polyphosphate + alpha-D-Glucose <=> Polyphosphate + alpha-D-Glucose 6-phosphate (R02189, EC 2.7.1.63). Catalysed by polyphosphate glucokinase: KG104_06910.
  D-Glucose 1-phosphate <=> alpha-D-Glucose 6-phosphate (R00959, EC 5.4.2.2). Catalysed by phosphoglucomutase: pgm (KG104_00370).
  Butanal <=> Butanoyl-CoA. Butanal + CoA + NAD+ <=> Butanoyl-CoA + NADH + H+ (R01172, EC 1.2.1.10). Catalysed by acetaldehyde dehydrogenase: KG104_01720, KG104_04175.
  myo-Inositol <=> 2,4,6/3,5-Pentahydroxycyclohexanone. myo-Inositol + NAD+ <=> 2,4,6/3,5-Pentahydroxycyclohexanone + NADH + H+ (R01183, EC 1.1.1.18). Catalysed by myo-inositol 2-dehydrogenase / D-chiro-inositol 1-dehydrogenase: KG104_08045.
  2,4,6/3,5-Pentahydroxycyclohexanone <=> 3D-3,5/4-Trihydroxycyclohexane-1,2-dione. 2,4,6/3,5-Pentahydroxycyclohexanone <=> 3D-3,5/4-Trihydroxycyclohexane-1,2-dione + H2O (R02782, EC 4.2.1.44). Catalysed by inosose dehydratase: KG104_08040.
  3D-3,5/4-Trihydroxycyclohexane-1,2-dione <=> 5-Deoxy-D-glucuronate. 3D-3,5/4-Trihydroxycyclohexane-1,2-dione + H2O <=> 5-Deoxy-D-glucuronate (R08603, EC 3.7.1.22). Catalysed by 3D-(3,5/4)-trihydroxycyclohexane-1,2-dione acylhydrolase (decyclizing): iolD (KG104_08035).
  5-Deoxy-D-glucuronate <=> 2-Deoxy-5-keto-D-gluconic acid (R08503, EC 5.3.1.30). Catalysed by 5-deoxy-glucuronate isomerase: iolB (KG104_08060).
  2-Deoxy-5-keto-D-gluconic acid <=> 2-Deoxy-5-keto-D-gluconic acid 6-phosphate. 2-Deoxy-5-keto-D-gluconic acid + ATP <=> 2-Deoxy-5-keto-D-gluconic acid 6-phosphate + ADP (R05661, EC 2.7.1.92). Catalysed by 5-dehydro-2-deoxygluconokinase: iolC (KG104_08025).
  Benzoyl phosphate <=> Benzoate. Benzoyl phosphate + H2O <=> Benzoate + Orthophosphate (R01421, EC 3.6.1.7). Catalysed by acylphosphatase: KG104_05600.
  (25S)-3-Oxocholest-4-en-26-oyl-CoA <=> 3-Oxocholest-4,24-dien-26-oyl-CoA. (25S)-3-Oxocholest-4-en-26-oyl-CoA + Acceptor <=> 3-Oxocholest-4,24-dien-26-oyl-CoA + Reduced acceptor (R13463, EC 1.3.99.-). Catalysed by 3-oxocholest-4-en-26-oyl-CoA dehydrogenase alpha subunit: KG104_08805; 3-oxocholest-4-en-26-oyl-CoA dehydrogenase beta subunit: KG104_08800.
  Pyridoxine <=> Pyridoxal. Pyridoxine + NADP+ <=> Pyridoxal + NADPH + H+ (R01708, EC 1.1.1.65). Catalysed by pyridoxine 4-dehydrogenase: KG104_03960.
  Pyridoxamine <=> Pyridoxal. Pyridoxamine + H2O + Oxygen <=> Pyridoxal + Ammonia + Hydrogen peroxide (R01710, EC 1.4.3.5). Catalysed by pyridoxamine 5'-phosphate oxidase: KG104_06455.
  Pyridoxine <=> Pyridoxal. Pyridoxine + Oxygen <=> Pyridoxal + Hydrogen peroxide (R01711, EC 1.4.3.5). Catalysed by pyridoxamine 5'-phosphate oxidase: KG104_06455.
  L-Homoserine <=> O-Phospho-L-homoserine. ATP + L-Homoserine <=> ADP + O-Phospho-L-homoserine (R01771, EC 2.7.1.39). Catalysed by homoserine kinase: KG104_12865.
  O-Phospho-L-homoserine <=> L-Threonine. O-Phospho-L-homoserine + H2O <=> L-Threonine + Orthophosphate (R01466, EC 4.2.3.1). Catalysed by threonine synthase: KG104_12870.
  L-Threonine <=> Glycine. L-Threonine <=> Glycine + Acetaldehyde (R00751, EC 4.1.2.48). Catalysed by threonine aldolase: KG104_07590.
  L-Homoserine <=> L-Aspartate 4-semialdehyde. L-Homoserine + NAD+ <=> L-Aspartate 4-semialdehyde + NADH + H+ (R01773, EC 1.1.1.3). Catalysed by homoserine dehydrogenase: KG104_12875.
  L-Homoserine <=> L-Aspartate 4-semialdehyde. L-Homoserine + NADP+ <=> L-Aspartate 4-semialdehyde + NADPH + H+ (R01775, EC 1.1.1.3). Catalysed by homoserine dehydrogenase: KG104_12875.
  L-Homoserine <=> O-Succinyl-L-homoserine. Succinyl-CoA + L-Homoserine <=> CoA + O-Succinyl-L-homoserine (R01777, EC 2.3.1.46). Catalysed by homoserine O-acetyltransferase/O-succinyltransferase: KG104_05675.
  Androstenedione <=> Androsta-1,4-diene-3,17-dione. Androstenedione + Acceptor <=> Androsta-1,4-diene-3,17-dione + Reduced acceptor (R09884, EC 1.3.99.4). Catalysed by 3-oxosteroid 1-dehydrogenase: KG104_02805, KG104_15635.
  Androsta-1,4-diene-3,17-dione <=> 9alpha-Hydroxyandrosta-1,4-diene-3,17-dione. Androsta-1,4-diene-3,17-dione + 2 Reduced ferredoxin + 2 H+ + Oxygen <=> 9alpha-Hydroxyandrosta-1,4-diene-3,17-dione + 2 Oxidized ferredoxin + H2O (R09860, EC 1.14.15.30). Catalysed by 3-ketosteroid 9alpha-monooxygenase subunit A: KG104_04220; 3-ketosteroid 9alpha-monooxygenase subunit B: KG104_04210.
  3-Hydroxy-9,10-secoandrosta-1,3,5(10)-triene-9,17-dione <=> 3,4-Dihydroxy-9,10-secoandrosta-1,3,5(10)-triene-9,17-dione. 3-Hydroxy-9,10-secoandrosta-1,3,5(10)-triene-9,17-dione + Reduced FMN + Oxygen <=> 3,4-Dihydroxy-9,10-secoandrosta-1,3,5(10)-triene-9,17-dione + FMN + H2O (R09819, EC 1.14.14.12). Catalysed by 3-hydroxy-9,10-secoandrosta-1,3,5(10)-triene-9,17-dione monooxygenase: KG104_04200.
  3,4-Dihydroxy-9,10-secoandrosta-1,3,5(10)-triene-9,17-dione <=> 3-Hydroxy-5,9,17-trioxo-4,5:9,10-disecoandrosta-1(10),2-dien-4-oate. 3,4-Dihydroxy-9,10-secoandrosta-1,3,5(10)-triene-9,17-dione + Oxygen <=> 3-Hydroxy-5,9,17-trioxo-4,5:9,10-disecoandrosta-1(10),2-dien-4-oate (R04597, EC 1.13.11.25). Catalysed by 3,4-dihydroxy-9,10-secoandrosta-1,3,5(10)-triene-9,17-dione 4,5-dioxygenase: KG104_04195.
  3-[(3aS,4S,7aS)-7a-Methyl-1,5-dioxo-octahydro-1H-inden-4-yl]propanoate <=> 3-[(3aS,4S,7aS)-7a-Methyl-1,5-dioxo-octahydro-1H-inden-4-yl]propanoyl-CoA. ATP + 3-[(3aS,4S,7aS)-7a-Methyl-1,5-dioxo-octahydro-1H-inden-4-yl]propanoate + CoA <=> AMP + Diphosphate + 3-[(3aS,4S,7aS)-7a-Methyl-1,5-dioxo-octahydro-1H-inden-4-yl]propanoyl-CoA (R10769, EC 6.2.1.41). Catalysed by HIP---CoA ligase: KG104_08915.
  (S)-Lactate <=> Pyruvate. (S)-Lactate + NAD+ <=> Pyruvate + NADH + H+ (R00703, EC 1.1.1.27). Catalysed by L-lactate dehydrogenase: KG104_04105.
  epsilon-Caprolactone <=> 6-Hydroxyhexanoic acid. epsilon-Caprolactone + H2O <=> 6-Hydroxyhexanoic acid (R03751, EC 3.1.1.17). Catalysed by gluconolactonase: KG104_16670.
  N-Succinyl-LL-2,6-diaminoheptanedioate <=> LL-2,6-Diaminoheptanedioate. N-Succinyl-LL-2,6-diaminoheptanedioate + H2O <=> Succinate + LL-2,6-Diaminoheptanedioate (R02734, EC 3.5.1.18). Catalysed by succinyl-diaminopimelate desuccinylase: dapE (KG104_13765).
  LL-2,6-Diaminoheptanedioate <=> meso-2,6-Diaminoheptanedioate (R02735, EC 5.1.1.7). Catalysed by diaminopimelate epimerase: dapF (KG104_06250).
  meso-2,6-Diaminoheptanedioate <=> L-Lysine. meso-2,6-Diaminoheptanedioate <=> L-Lysine + CO2 (R00451, EC 4.1.1.20). Catalysed by diaminopimelate decarboxylase: lysA (KG104_12880).
  D-Fructose <=> D-Fructose 1-phosphate. Protein N(pi)-phospho-L-histidine + D-Fructose <=> Protein histidine + D-Fructose 1-phosphate (R03232, EC 2.7.1.202). Catalysed by fructose PTS system EIIA component: KG104_14050; fructose PTS system EIIBC or EIIC component: KG104_00655.
  2-Carboxy-2,5-dihydro-5-oxofuran-2-acetate <=> 3-Carboxy-cis,cis-muconate (R03307, EC 5.5.1.2). Catalysed by 3-carboxy-cis,cis-muconate cycloisomerase: KG104_14435.
  2-Carboxy-2,5-dihydro-5-oxofuran-2-acetate <=> 2-Oxo-2,3-dihydrofuran-5-acetate. 2-Carboxy-2,5-dihydro-5-oxofuran-2-acetate <=> 2-Oxo-2,3-dihydrofuran-5-acetate + CO2 (R03470, EC 4.1.1.44). Catalysed by 4-carboxymuconolactone decarboxylase: KG104_02015; 3-oxoadipate enol-lactonase / 4-carboxymuconolactone decarboxylase: KG104_14430.
  D-Allose 6-phosphate <=> D-Allulose 6-phosphate (R09030, EC 5.3.1.6). Catalysed by ribose 5-phosphate isomerase B: KG104_11605, KG104_17305.
  3-Hydroxy-3-(4-methylpent-3-en-1-yl)glutaryl-CoA <=> 7-Methyl-3-oxo-6-octenoyl-CoA. 3-Hydroxy-3-(4-methylpent-3-en-1-yl)glutaryl-CoA <=> 7-Methyl-3-oxo-6-octenoyl-CoA + Acetate (R08090, EC 4.1.3.4). Catalysed by hydroxymethylglutaryl-CoA lyase: KG104_03970.
  7-Methyl-3-oxo-6-octenoyl-CoA <=> 5-Methylhex-4-enoyl-CoA + Acetyl-CoA. 7-Methyl-3-oxo-6-octenoyl-CoA + CoA <=> 5-Methylhex-4-enoyl-CoA + Acetyl-CoA (R08091, EC 2.3.1.16). Catalysed by acetyl-CoA acyltransferase: KG104_07500.
  (2E)-5-Methylhexa-2,4-dienoyl-CoA <=> 3-Hydroxy-5-methylhex-4-enoyl-CoA. (2E)-5-Methylhexa-2,4-dienoyl-CoA + H2O <=> 3-Hydroxy-5-methylhex-4-enoyl-CoA (R08093, EC 4.2.1.17). Catalysed by enoyl-CoA hydratase: KG104_10145.
  5-Methyl-3-oxo-4-hexenoyl-CoA <=> 3-Methylcrotonyl-CoA. 5-Methyl-3-oxo-4-hexenoyl-CoA + CoA <=> 3-Methylcrotonyl-CoA + Acetyl-CoA (R08095, EC 2.3.1.16). Catalysed by acetyl-CoA acyltransferase: KG104_07500.
  4-Hydroxyphenylglyoxylate <=> 4-Hydroxybenzaldehyde. 4-Hydroxyphenylglyoxylate <=> 4-Hydroxybenzaldehyde + CO2 (R02672, EC 4.1.1.7). Catalysed by benzoylformate decarboxylase: mdlC (KG104_03525).
  O-Phospho-L-serine <=> 3-Phosphonooxypyruvate. O-Phospho-L-serine + 2-Oxoglutarate <=> 3-Phosphonooxypyruvate + L-Glutamate (R04173, EC 2.6.1.52). Catalysed by phosphoserine aminotransferase: KG104_02590.
  2,3,4,5-Tetrahydrodipicolinate <=> (2S,4S)-4-Hydroxy-2,3,4,5-tetrahydrodipicolinate. 2,3,4,5-Tetrahydrodipicolinate + NAD+ + H2O <=> (2S,4S)-4-Hydroxy-2,3,4,5-tetrahydrodipicolinate + NADH + H+ (R04198, EC 1.17.1.8). Catalysed by 4-hydroxy-tetrahydrodipicolinate reductase: dapB (KG104_06165).
  2,3,4,5-Tetrahydrodipicolinate <=> (2S,4S)-4-Hydroxy-2,3,4,5-tetrahydrodipicolinate. 2,3,4,5-Tetrahydrodipicolinate + NADP+ + H2O <=> (2S,4S)-4-Hydroxy-2,3,4,5-tetrahydrodipicolinate + NADPH + H+ (R04199, EC 1.17.1.8). Catalysed by 4-hydroxy-tetrahydrodipicolinate reductase: dapB.
  Protoanemonin <=> cis-Acetylacrylate. Protoanemonin + H2O <=> cis-Acetylacrylate (R05510, EC 3.1.1.45). Catalysed by carboxymethylenebutenolidase: KG104_02325.
  2,3,4,5-Tetrahydrodipicolinate <=> N-Succinyl-2-L-amino-6-oxoheptanedioate. Succinyl-CoA + 2,3,4,5-Tetrahydrodipicolinate + H2O <=> CoA + N-Succinyl-2-L-amino-6-oxoheptanedioate (R04365, EC 2.3.1.117). Catalysed by 2,3,4,5-tetrahydropyridine-2,6-dicarboxylate N-succinyltransferase: dapD (KG104_13770).
  N-Succinyl-LL-2,6-diaminoheptanedioate <=> N-Succinyl-2-L-amino-6-oxoheptanedioate. N-Succinyl-LL-2,6-diaminoheptanedioate + 2-Oxoglutarate <=> N-Succinyl-2-L-amino-6-oxoheptanedioate + L-Glutamate (R04475, EC 2.6.1.17). Catalysed by acetylornithine/N-succinyldiaminopimelate aminotransferase: KG104_06430; N-succinyldiaminopimelate aminotransferase: KG104_12130.
  cis-4-Carboxymethylenebut-2-en-4-olide <=> 2-Maleylacetate. cis-4-Carboxymethylenebut-2-en-4-olide + H2O <=> 2-Maleylacetate (R03893, EC 3.1.1.45). Catalysed by carboxymethylenebutenolidase: KG104_02325.
  3-Sulfocatechol <=> 2-Hydroxymuconate. 3-Sulfocatechol + Oxygen + H2O <=> 2-Hydroxymuconate + Sulfite (R07795, EC 1.13.11.2). Catalysed by catechol 2,3-dioxygenase: KG104_11970.
  Ethanol <=> Acetaldehyde. Ethanol + 2 Ferricytochrome c <=> 2 Ferrocytochrome c + Acetaldehyde + 2 H+ (R05198, EC 1.1.2.8). Catalysed by alcohol dehydrogenase (cytochrome c): KG104_14985.
  2-Chloroethanol <=> Chloroacetaldehyde. 2-Chloroethanol + 2 Ferricytochrome c <=> Chloroacetaldehyde + 2 Ferrocytochrome c + 2 H+ (R05285, EC 1.1.2.8). Catalysed by alcohol dehydrogenase (cytochrome c): KG104_14985.
  Chloroacetaldehyde <=> Chloroacetic acid. Chloroacetaldehyde + NAD+ + H2O <=> Chloroacetic acid + NADH + H+ (R05286, EC 1.2.1.3). Catalysed by aldehyde dehydrogenase (NAD+): KG104_00365, KG104_10140, KG104_15670.
  Chloroacetic acid <=> Glycolate. Chloroacetic acid + H2O <=> Glycolate + Hydrochloric acid (R05287, EC 3.8.1.3). Catalysed by haloacetate dehalogenase: KG104_04345.
  trans-3-Chloro-2-propene-1-ol <=> trans-3-Chloroallyl aldehyde. trans-3-Chloro-2-propene-1-ol + NAD+ <=> trans-3-Chloroallyl aldehyde + NADH + H+ (R05233, EC 1.1.1.1). Catalysed by alcohol dehydrogenase: KG104_16885; alcohol dehydrogenase, propanol-preferring: KG104_01900, KG104_08510, adhP, KG104_16335.
  trans-3-Chloroallyl aldehyde <=> trans-3-Chloroacrylic acid. trans-3-Chloroallyl aldehyde + H2O <=> trans-3-Chloroacrylic acid + 2 H+ (R05237, EC 1.2.1.3). Catalysed by aldehyde dehydrogenase (NAD+): KG104_00365, KG104_10140, KG104_15670.
  cis-3-Chloro-2-propene-1-ol <=> cis-3-Chloroallyl aldehyde. cis-3-Chloro-2-propene-1-ol + NAD+ <=> cis-3-Chloroallyl aldehyde + NADH + H+ (R05234, EC 1.1.1.1). Catalysed by alcohol dehydrogenase: KG104_16885; alcohol dehydrogenase, propanol-preferring: KG104_01900, KG104_08510, adhP, KG104_16335.
  cis-3-Chloroallyl aldehyde <=> cis-3-Chloroacrylic acid. cis-3-Chloroallyl aldehyde + H2O <=> cis-3-Chloroacrylic acid + 2 H+ (R05238, EC 1.2.1.3). Catalysed by aldehyde dehydrogenase (NAD+): KG104_00365, KG104_10140, KG104_15670.
  2,4-Dichlorophenol <=> 3,5-Dichlorocatechol. 2,4-Dichlorophenol + Oxygen + NADPH + H+ <=> 3,5-Dichlorocatechol + NADP+ + H2O (R03997, EC 1.14.13.20). Catalysed by 2,4-dichlorophenol 6-monooxygenase: KG104_03755.
  3-Vinylcatechol <=> 2-Hydroxy-6-oxoocta-2,4,7-trienoate. 3-Vinylcatechol + Oxygen <=> 2-Hydroxy-6-oxoocta-2,4,7-trienoate (R05404, EC 1.13.11.2). Catalysed by catechol 2,3-dioxygenase: KG104_11970.
  2-Hydroxy-6-oxoocta-2,4,7-trienoate <=> 2-Hydroxy-2,4-pentadienoate + Acrylic acid. 2-Hydroxy-6-oxoocta-2,4,7-trienoate + H2O <=> 2-Hydroxy-2,4-pentadienoate + Acrylic acid (R05362, EC 3.7.1.9). Catalysed by 2-hydroxymuconate-semialdehyde hydrolase: KG104_01700.
  Benzoylacetyl-CoA <=> Benzoyl-CoA. Benzoylacetyl-CoA + CoA <=> Benzoyl-CoA + Acetyl-CoA (R05506, EC 2.3.1.16). Catalysed by acetyl-CoA acyltransferase: KG104_07500.
  3-(2,3-Dihydroxyphenyl)propanoate <=> 2-Hydroxy-6-oxonona-2,4-diene-1,9-dioate. 3-(2,3-Dihydroxyphenyl)propanoate + Oxygen <=> 2-Hydroxy-6-oxonona-2,4-diene-1,9-dioate (R04376, EC 1.13.11.16). Catalysed by 2,3-dihydroxyphenylpropionate 1,2-dioxygenase: KG104_01730.
  3-(3-Hydroxyphenyl)propanoic acid <=> 3-(2,3-Dihydroxyphenyl)propanoate. 3-(3-Hydroxyphenyl)propanoic acid + Oxygen + NADH + H+ <=> 3-(2,3-Dihydroxyphenyl)propanoate + H2O + NAD+ (R06786, EC 1.14.13.127). Catalysed by 3-(3-hydroxy-phenyl)propionate hydroxylase: KG104_01705.
  Phenylpropanoate <=> cis-3-(Carboxy-ethyl)-3,5-cyclo-hexadiene-1,2-diol. Phenylpropanoate + Oxygen + NADH + H+ <=> cis-3-(Carboxy-ethyl)-3,5-cyclo-hexadiene-1,2-diol + NAD+ (R06782, EC 1.14.12.19). Catalysed by 3-phenylpropionate/trans-cinnamate dioxygenase ferredoxin reductase component: KG104_02000; 3-phenylpropionate/trans-cinnamate dioxygenase subunit alpha: KG104_01745; 3-phenylpropionate/trans-cinnamate dioxygenase ferredoxin component: KG104_01750, KG104_16300.
  cis-3-(Carboxy-ethyl)-3,5-cyclo-hexadiene-1,2-diol <=> 3-(2,3-Dihydroxyphenyl)propanoate. cis-3-(Carboxy-ethyl)-3,5-cyclo-hexadiene-1,2-diol + NAD+ <=> 3-(2,3-Dihydroxyphenyl)propanoate + NADH + H+ (R06784, EC 1.3.1.87). Catalysed by 2,3-dihydroxy-2,3-dihydrophenylpropionate dehydrogenase: KG104_01765.
  4-Chlorophenol <=> 4-Chlorocatechol. 4-Chlorophenol + Oxygen + NADPH + H+ <=> 4-Chlorocatechol + NADP+ + H2O (R05441, EC 1.14.13.20). Catalysed by 2,4-dichlorophenol 6-monooxygenase: KG104_03755.
  4-Chlorocatechol <=> 5-Chloro-2-hydroxymuconic semialdehyde. 4-Chlorocatechol + Oxygen <=> 5-Chloro-2-hydroxymuconic semialdehyde (R05406, EC 1.13.11.2). Catalysed by catechol 2,3-dioxygenase: KG104_11970.
  cis-2-Chloro-4-carboxymethylenebut-2-en-1,4-olide <=> 2-Chloromaleylacetate. cis-2-Chloro-4-carboxymethylenebut-2-en-1,4-olide + H2O <=> 2-Chloromaleylacetate (R05511, EC 3.1.1.45). Catalysed by carboxymethylenebutenolidase: KG104_02325.
  trans-4-Carboxymethylenebut-2-en-4-olide <=> 2-Maleylacetate. trans-4-Carboxymethylenebut-2-en-4-olide + H2O <=> 2-Maleylacetate (R06838, EC 3.1.1.45). Catalysed by carboxymethylenebutenolidase: KG104_02325.
  2,5-Dichloro-carboxymethylenebut-2-en-4-olide <=> 2,5-Dichloro-4-oxohex-2-enedioate. 2,5-Dichloro-carboxymethylenebut-2-en-4-olide + H2O <=> 2,5-Dichloro-4-oxohex-2-enedioate (R06835, EC 3.1.1.45). Catalysed by carboxymethylenebutenolidase: KG104_02325.
  1-Hydroxymethylnaphthalene <=> 1-Naphthaldehyde. 1-Hydroxymethylnaphthalene + NAD+ <=> 1-Naphthaldehyde + NADH + H+ (R06917, EC 1.1.1.1). Catalysed by alcohol dehydrogenase: KG104_16885; alcohol dehydrogenase, propanol-preferring: KG104_01900, KG104_08510, adhP, KG104_16335.
  (2-Naphthyl)methanol <=> 2-Naphthaldehyde. (2-Naphthyl)methanol + NAD+ <=> 2-Naphthaldehyde + NADH + H+ (R06927, EC 1.1.1.1). Catalysed by alcohol dehydrogenase: KG104_16885; alcohol dehydrogenase, propanol-preferring: KG104_01900, KG104_08510, adhP, KG104_16335.
  2-Phenylacetamide <=> Phenylacetic acid. 2-Phenylacetamide + H2O <=> Phenylacetic acid + Ammonia (R02540, EC 3.5.1.4). Catalysed by amidase: KG104_00380.
  alpha-Oxo-benzeneacetic acid <=> Benzaldehyde. alpha-Oxo-benzeneacetic acid <=> Benzaldehyde + CO2 (R01764, EC 4.1.1.7). Catalysed by benzoylformate decarboxylase: mdlC.
  Benzamide <=> Benzoate. Benzamide + H2O <=> Benzoate + Ammonia (R05590, EC 3.5.1.4). Catalysed by amidase: KG104_00380.
  Trinitrotoluene <=> 4-Hydroxylamino-2,6-dinitrotoluene. Trinitrotoluene + 2 NADPH + 2 H+ <=> 4-Hydroxylamino-2,6-dinitrotoluene + 2 NADP+ + H2O (R08014, EC 1.-.-.-). Catalysed by N-ethylmaleimide reductase: KG104_08470, KG104_09985.
  Trinitrotoluene <=> 4-Hydroxylamino-2,6-dinitrotoluene. Trinitrotoluene + 2 NADH + 2 H+ <=> 4-Hydroxylamino-2,6-dinitrotoluene + 2 NAD+ + H2O (R08017, EC 1.-.-.-). Catalysed by N-ethylmaleimide reductase: KG104_08470, KG104_09985.
  Trinitrotoluene <=> 2-Hydroxylamino-4,6-dinitrotoluene. Trinitrotoluene + 2 NADH + 2 H+ <=> 2-Hydroxylamino-4,6-dinitrotoluene + 2 NAD+ + H2O (R08042, EC 1.-.-.-). Catalysed by N-ethylmaleimide reductase: KG104_08470, KG104_09985.
  Links (R)-(+)-Citronellal and Citronellate. (R)-(+)-Citronellal + NAD+ + H2O <=> Citronellate + NADH + H+ (R08087, EC 1.2.1.-). Catalysed by citronellol/citronellal dehydrogenase: KG104_05445.
  Links (S)-(-)-Citronellal and Citronellate. (S)-(-)-Citronellal + NAD+ + H2O <=> Citronellate + NADH + H+ (R08096, EC 1.2.1.-). Catalysed by citronellol/citronellal dehydrogenase: KG104_05445.
  5-Fluoromuconolactone <=> 2-Maleylacetate. 5-Fluoromuconolactone + H2O <=> 2-Maleylacetate + Hydrofluoric acid (R08120, EC 3.1.1.45). Catalysed by carboxymethylenebutenolidase: KG104_02325.
  4-Fluoromuconolactone <=> 2-Maleylacetate. 4-Fluoromuconolactone + H2O <=> 2-Maleylacetate + Hydrofluoric acid (R08121, EC 3.1.1.45). Catalysed by carboxymethylenebutenolidase: KG104_02325.
  L-Fucose <=> L-Fucono-1,5-lactone. L-Fucose + NAD+ <=> L-Fucono-1,5-lactone + NADH + H+ (R08926, EC 1.1.1.122). Catalysed by D-threo-aldose 1-dehydrogenase: KG104_06480.
  2,3,5-Trichlorodienelactone <=> 2,3,5-Trichloromaleylacetate. 2,3,5-Trichlorodienelactone + H2O <=> 2,3,5-Trichloromaleylacetate (R09136, EC 3.1.1.45). Catalysed by carboxymethylenebutenolidase: KG104_02325.
  3-Chloro-2-methyldienelactone <=> 3-Chloro-2-methylmaleylacetate. 3-Chloro-2-methyldienelactone + H2O <=> 3-Chloro-2-methylmaleylacetate (R09220, EC 3.1.1.45). Catalysed by carboxymethylenebutenolidase: KG104_02325.
  2-Chloro-5-methyl-cis-dienelactone <=> 2-Chloro-5-methylmaleylacetate. 2-Chloro-5-methyl-cis-dienelactone + H2O <=> 2-Chloro-5-methylmaleylacetate (R09222, EC 3.1.1.45). Catalysed by carboxymethylenebutenolidase: KG104_02325.
  1D-chiro-Inositol <=> 1-Keto-D-chiro-inositol. 1D-chiro-Inositol + NAD+ <=> 1-Keto-D-chiro-inositol + NADH + H+ (R09951, EC 1.1.1.369). Catalysed by myo-inositol 2-dehydrogenase / D-chiro-inositol 1-dehydrogenase: KG104_08045.
  5alpha-Androstane-3,17-dione <=> Androstenedione. 5alpha-Androstane-3,17-dione + Acceptor <=> Androstenedione + Reduced acceptor (R01834, EC 1.3.99.5). Catalysed by 3-oxo-5alpha-steroid 4-dehydrogenase: KG104_04150.
  Links beta-Citronellol and (R)-(+)-Citronellal. beta-Citronellol + NAD+ <=> (R)-(+)-Citronellal + NADH + H+ (R10125, EC 1.1.1.-). Catalysed by citronellol/citronellal dehydrogenase: KG104_05445.
  Links (-)-Citronellol and (S)-(-)-Citronellal. (-)-Citronellol + NAD+ <=> (S)-(-)-Citronellal + NADH + H+ (R10126, EC 1.1.1.-). Catalysed by citronellol/citronellal dehydrogenase: KG104_05445.
  3,3'-Bipyridine-2,2',5,5',6,6'-hexol <=> Blue pigment. 3,3'-Bipyridine-2,2',5,5',6,6'-hexol + NAD+ <=> Blue pigment + NADH + H+ (R10131, EC 1.1.1.328). Catalysed by nicotine blue oxidoreductase: KG104_14905.
  3,3'-Bipyridine-2,2',5,5',6,6'-hexol <=> Blue pigment. 3,3'-Bipyridine-2,2',5,5',6,6'-hexol + NADP+ <=> Blue pigment + NADPH + H+ (R10132, EC 1.1.1.328). Catalysed by nicotine blue oxidoreductase: KG104_14905.
  Methanesulfonic acid <=> Sulfite. Methanesulfonic acid + Reduced FMN + Oxygen <=> FMN + Sulfite + H2O + Formaldehyde (R10206, EC 1.14.14.34, 1.14.14.5). Catalysed by FMN reductase: KG104_02905.
  4-Hydroxy-3-methylbenzaldehyde <=> 4-Hydroxy-3-methylbenzoate. 4-Hydroxy-3-methylbenzaldehyde + NADP+ + H2O <=> 4-Hydroxy-3-methylbenzoate + NADPH + H+ (R11195, EC 1.2.1.96). Catalysed by 4-hydroxybenzaldehyde dehydrogenase (NADP+): KG104_01890.
  3,24-Dioxocholest-4-en-26-oyl-CoA <=> 3-Oxochol-4-en-24-oyl-CoA. 3,24-Dioxocholest-4-en-26-oyl-CoA + CoA <=> 3-Oxochol-4-en-24-oyl-CoA + Propanoyl-CoA (R13467, EC 2.3.1.16). Catalysed by acetyl-CoA acyltransferase: KG104_07500.
  3,22-Dioxochol-4-en-24-oyl-CoA <=> 3-Oxopregnene-20-carboxyl-CoA. 3,22-Dioxochol-4-en-24-oyl-CoA + CoA <=> 3-Oxopregnene-20-carboxyl-CoA + Acetyl-CoA (R13471, EC 2.3.1.16). Catalysed by acetyl-CoA acyltransferase: KG104_07500.
  3-Oxo-4,17-pregnadiene-20-carboxyl-CoA <=> 17-Hydroxy-3-oxo-4-pregnene-20-carboxyl-CoA. 3-Oxo-4,17-pregnadiene-20-carboxyl-CoA + H2O <=> 17-Hydroxy-3-oxo-4-pregnene-20-carboxyl-CoA (R13473, EC 4.2.1.-). Catalysed by 3-oxo-4,17-pregnadiene-20-carboxyl-CoA hydratase alpha subunit: KG104_08825; 3-oxo-4,17-pregnadiene-20-carboxyl-CoA hydratase beta subunit: KG104_08815.
  17-Hydroxy-3-oxo-4-pregnene-20-carboxyl-CoA <=> Androstenedione. 17-Hydroxy-3-oxo-4-pregnene-20-carboxyl-CoA <=> Androstenedione + Propanoyl-CoA (R13474, EC 4.1.3.-). Catalysed by 17-hydroxy-3-oxo-4-pregnene-20-carboxyl-CoA lyase: KG104_08810.
  3-[(3aS,4S,5R,7aS)-5-Hydroxy-7a-methyl-1-oxooctahydro-1H-inden-4-yl]-3-oxopropanoyl-CoA <=> (3aS,4S,5R,7aS)-5-Hydroxy-7a-methyl-1-oxooctahydro-1H-indene-4-carboxyl-CoA + Acetyl-CoA. 3-[(3aS,4S,5R,7aS)-5-Hydroxy-7a-methyl-1-oxooctahydro-1H-inden-4-yl]-3-oxopropanoyl-CoA + CoA <=> (3aS,4S,5R,7aS)-5-Hydroxy-7a-methyl-1-oxooctahydro-1H-indene-4-carboxyl-CoA + Acetyl-CoA (R13479, EC 2.3.1.16). Catalysed by acetyl-CoA acyltransferase: KG104_07500.
  9-Carboxy-6-methyl-3,7-dioxononanoyl-CoA <=> 7-Carboxy-4-methyl-5-oxoheptanoyl-CoA. 9-Carboxy-6-methyl-3,7-dioxononanoyl-CoA + CoA <=> 7-Carboxy-4-methyl-5-oxoheptanoyl-CoA + Acetyl-CoA (R13483, EC 2.3.1.16). Catalysed by acetyl-CoA acyltransferase: KG104_07500.

[Other genes on the map]
  prpB (KG104_06575): methylisocitrate lyase [K03417; EC 4.1.3.30]

[Modules complete in this genome]
  Formaldehyde assimilation, ribulose monophosphate pathway (M00345)
  Pentose phosphate pathway (Pentose phosphate cycle) (M00004)
  Pentose phosphate pathway, oxidative phase, glucose-6P => ribulose-5P (M00006)
  Pentose phosphate pathway, non-oxidative phase, fructose-6P => ribose-5P (M00007)
  Catechol meta-cleavage, catechol => acetyl-CoA / 4-methylcatechol => propanoyl-CoA (M00569)
  Phosphate acetyltransferase-acetate kinase pathway, acetyl-CoA => acetate (M00579)
  Methylcitrate cycle (M00982)
